# Cardiolipin Biosynthesis CL(10:0/18:1(11Z)/20:1(11Z)/20:1(11Z)) (SMP0004929, PW005727)

Organism: Saccharomyces cerevisiae
Category: Metabolite Pathway / Metabolic

## Summary
The biosynthesis of cardiolipin (CL) begins in the endoplasmic reticulum. Glycerone phosphate interacts with an NADPH resulting in the release of NADP and glycerol 3-phosphate. Glycerol 3-phosphate reacts with glycerol-3-phosphate O-acyltransferase resulting in the release of 1-acyl-sn-glycerol 3-phosphate (lysophosphatidic acid or LysoPA). The resulting compound reacts with an acyl-CoA via lysophosphatidate acyltransferase, resulting in the release of a phosphatidic acid (PA or 1,2-diacyl-sn-glycerol 3-phosphate). Phosphatidic acid is transported to the mitochondrial outer membrane. Once in, it gets transported into the mitochondrial inner membrane. The phosphatidic acid reacts with cytidine triphosphate through a phosphatidate cytidyltransferase resulting in the release of a CDP-diacylglycerol (CDP-DG). The resulting compound reacts with a glycerol 3-phosphate through a CDP-diacylglycerol-glycerol-3-phosphate 3-phosphatidyltransferase resulting in the release of cytidine monophosphate and phosphatidylglycerophosphate (PGP). PGP reacts with phosphatidylglycerophosphatase GEP4 resulting in the release of phosphatidylglycerol (PG). PG reacts with a CDP-DG through a cardiolipin synthase resulting in the release of CL and cytidine monophosphate. Cardiolipin remodelling begins with the removal of an acyl chain to form 1-monolysocardiolipin (1-MLCL) via the lipase Cld1p. This is followed by the enzyme Taz1p transferring an acyl chain from a phospholipid (e.g. phosphatidylcholine) to reform cardiolipin.

## Reactions and transport
1. Hydrogen Ion + Glycerone phosphate + NADPH => NADP + Glycerol 3-phosphate
2. (2E)-Hexadecenoyl-CoA + Glycerol 3-phosphate => Coenzyme A + 1-palmitoylglycerol 3-phosphate; enzyme: Glycerol-3-phosphate O-acyltransferase (GPT2, SCT1)
3. Palmityl-CoA + 1-palmitoylglycerol 3-phosphate => Coenzyme A + PA(10:0/18:1(11Z)); enzyme: oleoyl-CoA: lysophosphatidate acyltransferase (LOA1, ALE1, TGL4, SLC1, TGL5)
4. Transport: PA(10:0/18:1(11Z)) [Mitochondrial Outer Membrane] => PA(10:0/18:1(11Z)) [Inner Membrane]; transporter: Ups1/Mdm35p heterodimer (UPS1, MDM35)
5. Transport: PA(10:0/18:1(11Z)) [Endoplasmic Reticulum] => PA(10:0/18:1(11Z)) [Mitochondrial Outer Membrane]; transporter: ERMES COMPLEX (MMM1, MDM12, MDM10, MDM34)
6. Cytidine triphosphate + Hydrogen Ion + PA(10:0/18:1(11Z)) => Pyrophosphate + CDP-DG(10:0/18:1(11Z)); enzyme: Phosphatidate cytidylyltransferase (CDS1, TAM41); EC 2.7.7.41
7. CDP-DG(10:0/18:1(11Z)) + Glycerol 3-phosphate => Cytidine monophosphate + PGP(16:0/16:0) + Hydrogen Ion; enzyme: CDP-diacylglycerol--glycerol-3-phosphate 3-phosphatidyltransferase (PGS1); EC 2.7.8.5
8. Water + PGP(16:0/16:0) => PG(16:0/16:0) + Phosphate; enzyme: Phosphatidylglycerophosphatase GEP4, mitochondrial (GEP4); EC 3.1.3.27
9. PG(16:0/16:0) + CDP-DG(20:1(11Z)/20:1(11Z)) => Cytidine monophosphate + CL(10:0/18:1(11Z)/20:1(11Z)/20:1(11Z)) + Hydrogen Ion; enzyme: Cardiolipin synthase (CMP-forming) (CRD1); EC 2.7.8.41
10. CL(10:0/18:1(11Z)/20:1(11Z)/20:1(11Z)) => CL(10:0/18:1(11Z)/20:1(11Z)/20:1(11Z)) (the change is not specified)
11. CL(10:0/18:1(11Z)/20:1(11Z)/20:1(11Z)) => 1-MLCL(0:0/16:0/16:0/16:0); enzyme: lipase Cldp1 (CENPK1137D_3078)
12. 1-MLCL(0:0/16:0/16:0/16:0) => 2-MLCL(16:0/16:0/16:0/0:0)
13. 2-MLCL(16:0/16:0/16:0/0:0) => 2-MLCL(16:0/16:0/16:0/0:0) (the change is not specified)
14. 2-MLCL(16:0/16:0/16:0/0:0) => CL(10:0/18:1(11Z)/20:1(11Z)/20:1(11Z)); enzyme: transacylase Taz1p (CENPK1137D_1833)

## Proteins
Glycerol-3-phosphate O-acyltransferase 2 (GPT2, P36148); Glycerol-3-phosphate O-acyltransferase 1 (SCT1, P32784); acyl-CoA:lyso-phospholipid acyltransferase (ALE1, Q08548); Probable 1-acyl-sn-glycerol-3-phosphate acyltransferase (SLC1, P33333); Lipase 4 (TGL4, P36165); Lysophosphatidic acid:oleoyl-CoA acyltransferase 1 (LOA1, Q06508); Lipase 5 (TGL5, Q12043); CDP-diacylglycerol--glycerol-3-phosphate 3-phosphatidyltransferase (PGS1, P25578); Phosphatidate cytidylyltransferase, mitochondrial (TAM41, P53230); Phosphatidylglycerophosphatase GEP4, mitochondrial (GEP4, P38812); Protein UPS1, mitochondrial (UPS1, Q05776); Mitochondrial distribution and morphology protein 34 (MDM34, P53083); Phosphatidate cytidylyltransferase (CDS1, P38221); Mitochondrial distribution and morphology protein 35 (MDM35, O60200); Maintenance of mitochondrial morphology protein 1 (MMM1, P41800); Mitochondrial distribution and morphology protein 10 (MDM10, P18409); Mitochondrial distribution and morphology protein 12 (MDM12, Q92328); Cardiolipin synthase (CMP-forming) (CRD1, Q07560); lipase Cldp1 (CENPK1137D_3078, N1P9W4); transacylase Taz1p (CENPK1137D_1833, N1NWI7)

## Metabolites
(2E)-Hexadecenoyl-CoA; 1-MLCL(0:0/16:0/16:0/16:0); 1-palmitoylglycerol 3-phosphate; 2-MLCL(16:0/16:0/16:0/0:0); CDP-DG(10:0/18:1(11Z)); CDP-DG(20:1(11Z)/20:1(11Z)); CL(10:0/18:1(11Z)/20:1(11Z)/20:1(11Z)); Coenzyme A; Cytidine monophosphate; Cytidine triphosphate; Glycerol 3-phosphate; Glycerone phosphate; Hydrogen Ion; NADP; NADPH; PA(10:0/18:1(11Z)); PG(16:0/16:0); PGP(16:0/16:0); Palmityl-CoA; Phosphate; Pyrophosphate; Water

## References
PMID 8196651, PMID 7961476, PMID 15210723, PMID 7476212, PMID 8789261, PMID 9169874, PMID 11544256, PMID 8196765, PMID 24374639, PMID 7608137, PMID 1332308, PMID 8972579, PMID 8203164